# Bacterial secretion system - Bartonella sp. Raccoon60
KEGG pathway barr03070
Organism: Bartonella sp. Raccoon60 (Prokaryotes > Bacteria > Alphaproteobacteria > Bartonella)
Projected from a reference pathway through KEGG orthologs, so not all of it need apply to this organism.
Class: Environmental Information Processing > Membrane transport

Gram-negative bacteria secrete a wide range of proteins whose functions include biogenesis of organelles, such as pilli and flagella, nutrient acquisition, virulence, and efflux of drugs and other toxins. Six distinct secretion systems have been shown to mediate protein export through the inner and outer membranes of Gram-negative bacteria. These pathways are highly conserved throughout the Gram-negative bacterial species. In Gram-positive bacteria, secreted proteins are commonly translocated across the single membrane by the Sec pathway or the two-arginine (Tat) pathway.

Genes
Bra60_004030: outer membrane protein [K12340]
Bra60_007780: protein translocase subunit secF/protein translocase subunit secD [K12257]
Bra60_004540: protein translocase subunit secE/sec61 gamma [K03073]
Bra60_007720: protein translocase subunit secG [K03075]
Bra60_004360: protein translocase subunit secY/sec61 alpha [K03076]
Bra60_002620: protein translocase subunit yajC [K03210]
Bra60_010650: protein translocase subunit yidC [K03217]
Bra60_002230: protein translocase subunit secA [K03070; EC 7.4.2.8]
Bra60_013400: signal recognition particle-docking protein FtsY [K03110]
Bra60_014420: protein translocase subunit secB [K03071]
Bra60_012870: signal recognition particle subunit FFH/SRP54 (srp54) [K03106; EC 3.6.5.4]
Bra60_002520: sec-independent protein translocase protein TatA [K03116]
Bra60_002530: sec-independent protein translocase protein TatB [K03117]
Bra60_002540: Sec-independent protein translocase TatC [K03118]
Bra60_007220: type IV secretion system protein VirB2 [K03197]
Bra60_007410: type IV secretion system protein VirB2 [K03197]
Bra60_014140: type IV secretion system protein VirB2 [K03197]
Bra60_007230: type IV secretion system protein VirB3 [K03198]
Bra60_007400: type IV secretion system protein VirB3 [K03198]
Bra60_014130: type IV secretion system protein VirB3 [K03198]
Bra60_007340: type IV secretion system protein VirB9 [K03204]
Bra60_014070: type IV secretion system protein VirB9 [K03204]
Bra60_007370: type IV secretion system protein VirB6 [K03201]
Bra60_014100: type IV secretion system protein VirB6 [K03201]
Bra60_007350: type IV secretion system protein VirB8 [K03203]
Bra60_014080: type IV secretion system protein VirB8 [K03203]
Bra60_007330: type IV secretion system protein VirB10 [K03195]
Bra60_014060: type IV secretion system protein VirB10 [K03195]
Bra60_007390: type IV secretion system protein VirB4 [K03199; EC 7.4.2.8]
Bra60_014120: type IV secretion system protein VirB4 [K03199; EC 7.4.2.8]
Bra60_007320: type IV secretion system protein VirB11 [K03196; EC 7.4.2.8]
Bra60_007280: type IV secretion system protein VirD4 [K03205; EC 7.4.2.8]

Compounds on the reference map, across all species
ATP
